A KEGG organism pathway
Organism: Glutamicibacter mysorens (Prokaryotes > Bacteria > Actinomycetota > Glutamicibacter)
Genes are placed on KEGG's reference pathway by orthology. The organism may not use every step.

Reaction sequence 1 (genes listed for only part of it)
1. Catechol => cis,cis-Muconate. Catechol + Oxygen <=> cis,cis-Muconate (R00817, EC 1.13.11.1). Catalysed by catechol 1,2-dioxygenase: catA (XH9_09300).
2. cis,cis-Muconate => (S)-5-Oxo-2,5-dihydrofuran-2-acetate. Reaction R06989. No gene is listed for this step.
3. (S)-5-Oxo-2,5-dihydrofuran-2-acetate <=> 2-Oxo-2,3-dihydrofuran-5-acetate (R06990, EC 5.3.3.4). Catalysed by muconolactone D-isomerase: catC (XH9_09305).
4. 2-Oxo-2,3-dihydrofuran-5-acetate => 3-Oxoadipate. Reaction R02991. No gene is listed for this step.

Further reactions
* Catechol => 2-Hydroxymuconate semialdehyde. Catechol + Oxygen <=> 2-Hydroxymuconate semialdehyde (R00816, EC 1.13.11.2). Catalysed by catechol 2,3-dioxygenase: XH9_01245.
* 2-Hydroxymuconate <=> gamma-Oxalocrotonate (R03966, EC 5.3.2.6). Catalysed by 4-oxalocrotonate tautomerase: XH9_10980.
* 4-Methylcatechol => 2-Hydroxy-5-methyl-cis,cis-muconic semialdehyde. 4-Methylcatechol + Oxygen <=> 2-Hydroxy-5-methyl-cis,cis-muconic semialdehyde (R05295, EC 1.13.11.2). Catalysed by catechol 2,3-dioxygenase: XH9_01245.
* 2-Hydroxy-5-methyl-cis,cis-muconate <=> 2-Oxo-5-methyl-cis-muconate (R05389, EC 5.3.2.6). Catalysed by 4-oxalocrotonate tautomerase: XH9_10980.
* trans-Cinnamate => cis-3-(3-Carboxyethenyl)-3,5-cyclohexadiene-1,2-diol. trans-Cinnamate + Oxygen + NADH + H+ <=> cis-3-(3-Carboxyethenyl)-3,5-cyclohexadiene-1,2-diol + NAD+ (R06783, EC 1.14.12.19). Catalysed by 3-phenylpropionate/trans-cinnamate dioxygenase ferredoxin reductase component: XH9_09110, XH9_11720, XH9_12105; 3-phenylpropionate/trans-cinnamate dioxygenase ferredoxin component: XH9_11715.
* 2-Hydroxy-5-carboxymethylmuconate semialdehyde => 5-Carboxymethyl-2-hydroxymuconate. 2-Hydroxy-5-carboxymethylmuconate semialdehyde + NAD+ + H2O <=> 5-Carboxymethyl-2-hydroxymuconate + NADH + H+ (R04418, EC 1.2.1.60). Catalysed by 5-carboxymethyl-2-hydroxymuconic-semialdehyde dehydrogenase: hpaE (XH9_02040).
* Phthalate => cis-4,5-Dihydroxycyclohexa-1(6),2-diene-1,2-dicarboxylate. Phthalate + Oxygen + NADH + H+ <=> cis-4,5-Dihydroxycyclohexa-1(6),2-diene-1,2-dicarboxylate + NAD+ (R03630, EC 1.14.12.7). Catalysed by phthalate 4,5-dioxygenase: XH9_09030.
* 4-Methylcatechol => 3-Methyl-cis,cis-hexadienedioate. 4-Methylcatechol + Oxygen <=> 3-Methyl-cis,cis-hexadienedioate (R05299, EC 1.13.11.1). Catalysed by catechol 1,2-dioxygenase: catA.
* 3,4-Dihydroxybenzoate => 3-Carboxy-cis,cis-muconate. 3,4-Dihydroxybenzoate + Oxygen <=> 3-Carboxy-cis,cis-muconate (R01631, EC 1.13.11.3). Catalysed by protocatechuate 3,4-dioxygenase, alpha subunit: pcaG (XH9_06650); protocatechuate 3,4-dioxygenase, beta subunit: pcaH (XH9_06645).
* 3-Carboxy-cis,cis-muconate => 2-Carboxy-2,5-dihydro-5-oxofuran-2-acetate. 2-Carboxy-2,5-dihydro-5-oxofuran-2-acetate <=> 3-Carboxy-cis,cis-muconate (R03307, EC 5.5.1.2). Catalysed by 3-carboxy-cis,cis-muconate cycloisomerase: XH9_06655.
* 2-Carboxy-2,5-dihydro-5-oxofuran-2-acetate => 2-Oxo-2,3-dihydrofuran-5-acetate. 2-Carboxy-2,5-dihydro-5-oxofuran-2-acetate <=> 2-Oxo-2,3-dihydrofuran-5-acetate + CO2 (R03470, EC 4.1.1.44). Catalysed by 4-carboxymuconolactone decarboxylase: XH9_01090, pcaC (XH9_06665).
* 4-Hydroxybenzoate => 3,4-Dihydroxybenzoate. 4-Hydroxybenzoate + Oxygen + NADPH + H+ <=> 3,4-Dihydroxybenzoate + NADP+ + H2O (R01298, EC 1.14.13.2). Catalysed by p-hydroxybenzoate 3-monooxygenase: XH9_06640.
* 2,3-Dihydroxytoluene => 2-Hydroxy-6-keto-2,4-heptadienoate. 2,3-Dihydroxytoluene + Oxygen <=> 2-Hydroxy-6-keto-2,4-heptadienoate (R04089, EC 1.13.11.2). Catalysed by catechol 2,3-dioxygenase: XH9_01245.
* Cyclohexanone => epsilon-Caprolactone. Cyclohexanone + Oxygen + NADPH + H+ <=> epsilon-Caprolactone + NADP+ + H2O (R02231, EC 1.14.13.22). Catalysed by cyclohexanone monooxygenase: XH9_01105.
* epsilon-Caprolactone => 6-Hydroxyhexanoic acid. epsilon-Caprolactone + H2O <=> 6-Hydroxyhexanoic acid (R03751, EC 3.1.1.83). Catalysed by epsilon-lactone hydrolase: XH9_01110.
* Adipate semialdehyde => Adipate. Adipate semialdehyde + NADP+ + H2O <=> Adipate + NADPH + H+ (R05099, EC 1.2.1.4). Catalysed by NADP-dependent aldehyde dehydrogenase: XH9_10795.
* 3-Vinylcatechol => 2-Hydroxy-6-oxoocta-2,4,7-trienoate. 3-Vinylcatechol + Oxygen <=> 2-Hydroxy-6-oxoocta-2,4,7-trienoate (R05404, EC 1.13.11.2). Catalysed by catechol 2,3-dioxygenase: XH9_01245.
* (4R,7R)-4-Isopropenyl-7-methyl-2-oxo-oxepanone => (3R)-6-Hydroxy-3-isopropenyl-heptanoate. (4R,7R)-4-Isopropenyl-7-methyl-2-oxo-oxepanone + H2O <=> (3R)-6-Hydroxy-3-isopropenyl-heptanoate (R06390, EC 3.1.1.83). Catalysed by epsilon-lactone hydrolase: XH9_01110.
* Phenylpropanoate => cis-3-(Carboxy-ethyl)-3,5-cyclo-hexadiene-1,2-diol. Phenylpropanoate + Oxygen + NADH + H+ <=> cis-3-(Carboxy-ethyl)-3,5-cyclo-hexadiene-1,2-diol + NAD+ (R06782, EC 1.14.12.19). Catalysed by 3-phenylpropionate/trans-cinnamate dioxygenase ferredoxin reductase component: XH9_09110, XH9_11720, XH9_12105; 3-phenylpropionate/trans-cinnamate dioxygenase ferredoxin component: XH9_11715.
* 1-Hydroxymethylnaphthalene => 1-Naphthaldehyde. 1-Hydroxymethylnaphthalene + NAD+ <=> 1-Naphthaldehyde + NADH + H+ (R06917, EC 1.1.1.1). Catalysed by alcohol dehydrogenase, propanol-preferring: XH9_01115, adhP (XH9_07845).
* (2-Naphthyl)methanol => 2-Naphthaldehyde. (2-Naphthyl)methanol + NAD+ <=> 2-Naphthaldehyde + NADH + H+ (R06927, EC 1.1.1.1). Catalysed by alcohol dehydrogenase, propanol-preferring: XH9_01115, adhP.

Name of this pathway: Degradation of aromatic compounds - Glutamicibacter mysorens
KEGG pathway gmy01220
Class: Pathway map

Microorganisms are known to be capable of degrading diverse chemical substances including man-made chemicals in the environment that are mostly aromatic compounds. This diagram illustrates combination patterns of reaction modules for biodegradation of aromatic compounds, consisting of three main types of ring dihydroxylation modules, followed by meta- or ortho-cleavage modules, together with an optional preprocessing module for converting methyl group to carboxyl group on the aromatic ring.
